One subsystem of AGORA2 Escherichia coli 2726800, a genome-scale metabolic model of Escherichia coli 2726800, version 2.01: 27 reactions and 34 genes.

reaction | equation | compartment | EC | gene rule | PMID
1,4-beta-D-Glucan glucohydrolase | cellobiose + H2O → 2 D-glucose | cytosol | 3.2.1.21 | WP_000871512.1 | -
beta-glucosidase (methyl-alpha-D-glucoside) | H2O + alpha-Methyl-D-glucoside ⇌ D-glucose + methanol | cytosol | 3.2.1.21 | WP_000871512.1 | -
beta-glucosidase | H2O + beta-Methylglucoside ⇌ D-glucose + methanol | cytosol | 3.2.1.21 | WP_000871512.1 | -
Maltose phosphorylase | Maltose + phosphate ⇌ beta D-Glucose 1-phosphate + D-glucose | cytosol | 2.4.1.8 | EC2726800_RS08665 and EC2726800_RS08665 | -
alpha,alpha-Trehalose:orthophosphate beta-D-glucosyltransferase | phosphate + Trehalose ⇌ beta D-Glucose 1-phosphate + D-glucose | cytosol | 2.4.1.64 | EC2726800_RS08665 and EC2726800_RS08665 | -
Sucrose:sucrose 1F-beta-D-fructosyltransferase | 2 Sucrose ⇌ 1F-beta-D-Fructosylsucrose + D-glucose | cytosol | - | EC2726800_RS06115 or WP_001758900.1 | -
beta-glucoside kinase, cellobiose kinase | ATP + cellobiose → 6-Phospho-beta-D-glucosyl-(1,4)-D-glucose + ADP + H+ | cytosol | - | EC2726800_RS07250 or WP_001758986.1 | -
glycogen synthase (ADPGlc) | ADP alpha-D-glucoside(2-) → ADP + Glycogen + H+ | cytosol | 2.4.1.21 | EC2726800_RS21110 | -
glycogen phosphorylase | Glycogen + phosphate → D-Glucose 1-phosphate | cytosol | - | (WP_000081909.1 or EC2726800_RS21030) or (EC2726800_RS21105 or WP_000993455.1) | -
3 phospho D glyceroyl phosphate alpha D glucose 1 phosphate 6 phosphotransferase | 3-Phospho-D-glyceroyl phosphate + D-Glucose 1-phosphate → 3-Phospho-D-glycerate + Alpha-D-Glucose 1,6-bisphosphate | cytosol | - | EC2726800_RS23895 | -
D Glucose 1 phosphate D glucose 1 phosphate 6 phosphotransferase irreversible | 2 D-Glucose 1-phosphate + H+ → Alpha-D-Glucose 1,6-bisphosphate + D-glucose | cytosol | - | WP_001296796.1 | -
Maltodextrin phosphorylase (maltopentaose) | maltopentaose + phosphate ⇌ D-Glucose 1-phosphate + Maltotetraose | cytosol | 2.4.1.1 | EC2726800_RS21030 or WP_000081909.1 | -
Maltodextrin phosphorylase (maltohexaose) | Maltohexaose + phosphate ⇌ D-Glucose 1-phosphate + maltopentaose | cytosol | 2.4.1.1 | EC2726800_RS21030 or WP_000081909.1 | -
Maltodextrin phosphorylase (maltoheptaose) | maltoheptaose + phosphate ⇌ D-Glucose 1-phosphate + Maltohexaose | cytosol | 2.4.1.1 | WP_000081909.1 or EC2726800_RS21030 | -
Amylomaltase (maltohexaose) | Maltose + Maltohexaose → D-glucose + maltoheptaose | cytosol | 2.4.1.25 | EC2726800_RS21025 | -
Amylomaltase (maltopentaose) | Maltose + maltopentaose → D-glucose + Maltohexaose | cytosol | 2.4.1.25 | EC2726800_RS21025 | -
Amylomaltase (maltotetraose) | Maltose + Maltotetraose → D-glucose + maltopentaose | cytosol | 2.4.1.25 | EC2726800_RS21025 | -
maltose-6-phosphate hydrolase | H2O + Maltose 6-phosphate → D-Glucose 6-phosphate + D-glucose | cytosol | 3.2.1.122 | - | -
alpha,alpha-trehalose-phosphate synthase (UDP-forming) | D-Glucose 6-phosphate + UDPglucose → H+ + alpha,alpha-Trehalose 6-phosphate + UDP | cytosol | 2.4.1.15 | EC2726800_RS12500 | -
trehalose-6-phosphate hydrolase | H2O + alpha,alpha-Trehalose 6-phosphate → D-Glucose 6-phosphate + D-glucose | cytosol | 3.2.1.93 | EC2726800_RS25600 | -
trehalose-phosphatase | H2O + alpha,alpha-Trehalose 6-phosphate → phosphate + Trehalose | cytosol | 3.1.3.12 | EC2726800_RS12505 or WP_001295645.1 | -
maltose trehalose isomerase | Trehalose ⇌ Maltose | cytosol | 5.4.99.16 | WP_000073243.1 or EC2726800_RS18450 | -
Amylomaltase (maltotriose) | Maltose + maltotriose → D-glucose + Maltotetraose | cytosol | 2.4.1.25 | EC2726800_RS21025 | -
Alpha-Glucosidase | H2O + Maltose → 2 D-glucose | cytosol | 3.2.1.20 | WP_000695453.1 or EC2726800_RS03005 or (EC2726800_RS04640 or EC2726800_RS12300 or WP_000281540.1) | -
maltose O-acetyltransferase | Acetyl-CoA + Maltose ⇌ Acetyl-maltose + CoA | cytosol | 2.3.1.79 | EC2726800_RS03305 or WP_000102578.1 | -
Alpha, Alpha-Trehalase | H2O + Trehalose → 2 D-glucose | cytosol | 3.2.1.28 | (WP_000934218.1 or WP_000841718.1 or EC2726800_RS08025) or EC2726800_RS21645 or (WP_000945878.1 or EC2726800_RS10975) | -
UDPglucose Pyrophosphohydrolase | H2O + UDPglucose → D-Glucose 1-phosphate + 2 H+ + UMP | cytosol | 3.6.1.45, 3.6.1.8, 3.6.1.9 | EC2726800_RS03415 | -

Subsystem: Starch and sucrose metabolism